Organism: Bos taurus
Category: Metabolite Pathway / Metabolic
Propagated by homology from SMP0034535

Summary
A triglyceride (TG, triacylglycerol, TAG, or triacylglyceride) is an ester derived from glycerol and three fatty acids. Triglycerides are the main constituents of body fat in humans and other animals, as well as vegetable fat. They are also present in the blood to enable the bidirectional transference of adipose fat and blood glucose from the liver, and are a major component of human skin oils. (Wikipedia) De novo biosynthesis of triglycerides is also known as the phosphatidic acid pathway, and it is mainly associated with the liver and adipose tissue. All membrane-localized enzymes are coloured dark green in the image. First, dihydroxyacetone phosphate (or glycerone phosphate) from glycolysis is used by the cytosolic enzyme glycerol-3-phosphate dehydrogenase [NAD(+)] to synthesize sn-glycerol 3-phosphate. Second, the mitochondrial outer membrane enzyme glycerol-3-phosphate acyltransferase esterifies an acyl-group to the sn-1 position of sn-glycerol 3-phosphate to form 1-acyl-sn-glycerol 3-phosphate (lysophosphatidic acid or LPA). The next three steps are localized to the endoplasmic reticulum membrane. The enzyme 1-acyl-sn-glycerol-3-phosphate acyltransferase converts LPA into phosphatidic acid (1,2-diacyl-sn-glycerol 3-phosphate) by esterifying an acyl-group to the sn-2 position of the glycerol backbone. Next, magnesium-dependent phosphatidate phosphatase catalyzes the conversion of phosphatidic acid into diacylglycerol. Last, the enzyme diacylglycerol O-acyltransferase synthesizes triacylglycerol from diacylglycerol and a fatty acyl-CoA.

Proteins
Glycerol-3-phosphate dehydrogenase [NAD(+)], cytoplasmic (GPD1, Q5EA88)

Metabolites
Coenzyme A; DG(20:2(11Z,14Z)/15:0/0:0); Dihomo-γ-Linolenoyl-CoA; Dihydroxyacetone phosphate; Eicosadienoyl-CoA; Glycerol 3-phosphate; Hydrogen Ion; LysoPA(20:2(11Z,14Z)/0:0); NAD; NADH; PA(20:2(11Z,14Z)/15:0); Pentadecanoyl-CoA; Phosphate; TG(20:2(11Z,14Z)/15:0/20:3(8Z,11Z,14Z)); Water

Reactions among these elements
1. Dihydroxyacetone phosphate + NADH => Glycerol 3-phosphate + NAD; catalysed by Glycerol-3-phosphate dehydrogenase [NAD(+)], cytoplasmic (GPD1)
2. Eicosadienoyl-CoA + Glycerol 3-phosphate => Coenzyme A + LysoPA(20:2(11Z,14Z)/0:0); catalysed by Glycerol-3-phosphate acyltransferase (GNPAT)
3. LysoPA(20:2(11Z,14Z)/0:0) + Pentadecanoyl-CoA => Coenzyme A + PA(20:2(11Z,14Z)/15:0); catalysed by 1-Acyl-sn-glycerol-3-phosphate acyltransferase
4. PA(20:2(11Z,14Z)/15:0) + Water => DG(20:2(11Z,14Z)/15:0/0:0) + Phosphate; catalysed by Phosphatidate phosphatase
5. DG(20:2(11Z,14Z)/15:0/0:0) + Dihomo-γ-Linolenoyl-CoA => TG(20:2(11Z,14Z)/15:0/20:3(8Z,11Z,14Z)) + Coenzyme A; catalysed by Diacylglycerol O-acyltransferase

References
PMID 16305752, PMID 16276094, PMID 11860120, PMID 19393038, PMID 11827942, PMID 12077321

Pathway: De Novo Triacylglycerol Biosynthesis TG(20:2(11Z,14Z)/15:0/20:3(8Z,11Z,14Z)) (SMP0160185)